A KEGG organism pathway
Organism: Mangifera indica (mango) (Eukaryotes > Plants > Eudicots > Sumac family) (part 14 of 14)
Derived from the reference map by orthology, which does not show that the pathway is active here.

Further reactions
  Teasterone <=> Cathasterone. Cathasterone + Oxygen + Reduced acceptor <=> Teasterone + H2O + Acceptor (R07431, EC 1.14.-.-). Catalysed by 3-epi-6-deoxocathasterone 23-monooxygenase: 123198912, 123219819; 3-epi-6-deoxocathasterone 23-monooxygenase: 123205796, 123219507.
  Cathasterone <=> 6-Oxocampestanol. 6-Oxocampestanol + Oxygen + NADPH <=> Cathasterone + NADP+ + H2O (R07430, EC 1.14.13.-). Catalysed by steroid 22S-hydroxylase: 123199643, 123199686, 123214950.
  Campestanol <=> 6-Deoxocathasterone. Campestanol + Oxygen + [Reduced NADPH---hemoprotein reductase] <=> 6-Deoxocathasterone + [Oxidized NADPH---hemoprotein reductase] + H2O (R07454, EC 1.14.14.178). Catalysed by steroid 22S-hydroxylase: 123199643, 123199686, 123214950; steroid 22S-hydroxylase: 123195983, 123216538, 123222469.
  Typhasterol <=> Castasterone. Typhasterol + NADPH + H+ + Oxygen <=> Castasterone + NADP+ + H2O (R07470, EC 1.14.-.-). Catalysed by typhasterol/6-deoxotyphasterol 2alpha-hydroxylase: 123212172.
  Abscisic acid glucose ester <=> Abscisate. Abscisate + UDP-glucose <=> Abscisic acid glucose ester + UDP (R07575, EC 2.4.1.263). Catalysed by abscisate beta-glucosyltransferase: 123206660, 123213789.
  4-Fluoromuconolactone <=> 2-Maleylacetate. 4-Fluoromuconolactone + H2O <=> 2-Maleylacetate + Hydrofluoric acid (R08121, EC 3.1.1.45). Catalysed by carboxymethylenebutenolidase: 123196960, 123202771, 123207816, 123208165.
  9-cis-Retinol <=> 9-cis-Retinal. 9-cis-Retinol + NADP+ <=> 9-cis-Retinal + NADPH + H+ (R08383, EC 1.1.1.-). Catalysed by dehydrogenase/reductase SDR family member 4: 123192298; retinol dehydrogenase 12: 123201558.
  N-Acetyl-D-galactosamine <=> N-Acetyl-alpha-D-galactosamine 1-phosphate. N-Acetyl-D-galactosamine + ATP <=> N-Acetyl-alpha-D-galactosamine 1-phosphate + ADP (R08967, EC 2.7.1.157). Catalysed by N-acetylgalactosamine kinase: 123210226, 123220204.
  7(1)-Hydroxychlorophyll a <=> Chlorophyll b. 7(1)-Hydroxychlorophyll a + NAD+ <=> Chlorophyll b + NADH + H+ (R09069, EC 1.1.1.294). Catalysed by chlorophyll(ide) b reductase: 123192303, 123194898.
  Chlorophyll b <=> Chlorophyllide b. Chlorophyllide b + Phytyl diphosphate <=> Chlorophyll b + Diphosphate (R09067, EC 2.5.1.62). Catalysed by chlorophyll/bacteriochlorophyll a synthase: 123193996.
  Chlorophyll b <=> Chlorophyllide b. Chlorophyll b + H2O <=> Chlorophyllide b + Phytol (R09068, EC 3.1.1.14). Catalysed by chlorophyllase: 123210567, 123221132.
  7(1)-Hydroxychlorophyll a <=> Chlorophyll b. 7(1)-Hydroxychlorophyll a + NADP+ <=> Chlorophyll b + NADPH + H+ (R09070, EC 1.1.1.294). Catalysed by chlorophyll(ide) b reductase: 123192303, 123194898.
  7(1)-Hydroxychlorophyll a <=> Chlorophyll a. 7(1)-Hydroxychlorophyll a + 2 Reduced ferredoxin + 2 H+ <=> Chlorophyll a + 2 Oxidized ferredoxin + H2O (R09071, EC 1.17.7.2). Catalysed by 7-hydroxymethyl chlorophyll a reductase: 123219974.
  Links Long-chain acyl-CoA and CoA. Long-chain acyl-CoA + H2O <=> Long-chain fatty acid + CoA (R09450, EC 3.1.2.2). Catalysed by acyl-coenzyme A thioesterase 1/2/4: 123217570, 123223118.
  Leukotriene C4 <=> Leukotriene D4. Leukotriene C4 + H2O <=> Leukotriene D4 + L-Glutamate (R09875, EC 3.4.19.14). Catalysed by gamma-glutamyltranspeptidase / glutathione hydrolase / leukotriene-C4 hydrolase: 123194612, 123205431, 123222787.
  Linamarin <=> Acetone cyanohydrin. Linamarin + H2O <=> Acetone cyanohydrin + beta-D-Glucose (R10040, EC 3.2.1.21). Catalysed by beta-glucosidase: 123204808, 123213092, 123213159, 123213342, 123213343, 123213738, 123213739, 123213740, 123213741, 123214363, 123214486, 123214487, 123216379, 123216470, 123216757, 123219058, 123223536; beta-glucosidase: 123192326, 123193186, 123199555, 123208306, 123209516, 123209821, 123220407, 123225631; beta-glucosidase: 123192333, 123196778, 123202283, 123204522, 123214601, 123225490.
  Very-long-chain (3R)-3-hydroxyacyl-CoA <=> Very-long-chain 3-oxoacyl-CoA. Very-long-chain (3R)-3-hydroxyacyl-CoA + NADP+ <=> Very-long-chain 3-oxoacyl-CoA + NADPH + H+ (R10826, EC 1.1.1.330). Catalysed by 17beta-estradiol 17-dehydrogenase / very-long-chain 3-oxoacyl-CoA reductase: 123214104, 123214105, 123214106, 123214107, 123214767.
  Very-long-chain (3R)-3-hydroxyacyl-CoA <=> Very-long-chain trans-2,3-dehydroacyl-CoA. Very-long-chain (3R)-3-hydroxyacyl-CoA <=> Very-long-chain trans-2,3-dehydroacyl-CoA + H2O (R10827, EC 4.2.1.134). Catalysed by very-long-chain (3R)-3-hydroxyacyl-CoA dehydratase: 123199662, 123211573, 123225139.
  1-Phosphatidyl-1D-myo-inositol 3,5-bisphosphate <=> 1-Phosphatidyl-1D-myo-inositol 5-phosphate. 1-Phosphatidyl-1D-myo-inositol 3,5-bisphosphate + H2O <=> 1-Phosphatidyl-1D-myo-inositol 5-phosphate + Orthophosphate (R10928, EC 3.1.3.95). Catalysed by myotubularin-related protein 1/2: 123192970, 123192994.
  (S)-2-Aminobutanoate <=> 2-Oxobutanoate. (S)-2-Aminobutanoate + 2-Oxoglutarate <=> 2-Oxobutanoate + L-Glutamate (R10991, EC 2.6.1.42). Catalysed by branched-chain amino acid aminotransferase: 123199604, 123202748, 123206193, 123213171, 123228857, 123228908, 123229222.
  (S)-2-Aminobutanoate <=> 2-Oxobutanoate. L-Alanine + 2-Oxobutanoate <=> Pyruvate + (S)-2-Aminobutanoate (R10992, EC 2.6.1.44). Catalysed by alanine-glyoxylate transaminase / (R)-3-amino-2-methylpropionate-pyruvate transaminase: 123201646, 123205448, 123222782, 123223069.
  (S)-2-Aminobutanoate <=> gamma-L-Glutamyl-L-2-aminobutyrate. ATP + L-Glutamate + (S)-2-Aminobutanoate <=> ADP + Orthophosphate + gamma-L-Glutamyl-L-2-aminobutyrate (R10993, EC 6.3.2.2). Catalysed by glutamate---cysteine ligase: 123204691, 123212125.
  gamma-L-Glutamyl-L-2-aminobutyrate <=> Ophthalmate. ATP + gamma-L-Glutamyl-L-2-aminobutyrate + Glycine <=> ADP + Orthophosphate + Ophthalmate (R10994, EC 6.3.2.3). Catalysed by glutathione synthase: 123209616.
  1-Phosphatidyl-1D-myo-inositol 3,5-bisphosphate <=> 1-Phosphatidyl-1D-myo-inositol 3-phosphate. 1-Phosphatidyl-1D-myo-inositol 3,5-bisphosphate + H2O <=> 1-Phosphatidyl-1D-myo-inositol 3-phosphate + Orthophosphate (R12124, EC 3.1.3.-). Catalysed by phosphatidylinositol 3,5-bisphosphate 5-phosphatase: 123200308, 123229007.
  (R)-3-(3,4-Dihydroxyphenyl)lactate <=> 3-(3,4-Dihydroxyphenyl)pyruvate. (R)-3-(3,4-Dihydroxyphenyl)lactate + NADP+ <=> 3-(3,4-Dihydroxyphenyl)pyruvate + NADPH + H+ (R12252, EC 1.1.1.237). Catalysed by hydroxyphenylpyruvate reductase: 123219074.
  Polyprenol <=> Dolichol. Dolichol + NADP+ <=> Polyprenol + NADPH + H+ (R12299, EC 1.3.1.94). Catalysed by 3-oxo-5-alpha-steroid 4-dehydrogenase 3 / polyprenol reductase: 123228039.
  Dolichol <=> Dolichyl phosphate. CTP + Dolichol <=> CDP + Dolichyl phosphate (R01018, EC 2.7.1.108). Catalysed by dolichol kinase: 123203286.
  Dolichal <=> ditrans,polycis-Polyprenal. Dolichal + NADP+ <=> ditrans,polycis-Polyprenal + NADPH + H+ (R13444, EC 1.3.1.94). Catalysed by 3-oxo-5-alpha-steroid 4-dehydrogenase 3 / polyprenol reductase: 123228039.
  Daidzin <=> Daidzein. Daidzin + H2O <=> Daidzein + beta-D-Glucose (R13051, EC 3.2.1.21). Catalysed by beta-glucosidase: 123192326, 123193186, 123199555, 123208306, 123209516, 123209821, 123220407, 123225631; beta-glucosidase: 123192333, 123196778, 123202283, 123204522, 123214601, 123225490.
  Acyl-[acyl-carrier protein] + Malonyl-[acyl-carrier protein] <=> 3-Oxoacyl-[acyl-carrier protein] + CO2 + Acyl-carrier protein (R02768, EC 2.3.1.179). Catalysed by 3-oxoacyl-[acyl-carrier-protein] synthase II: 123193434, 123195142, 123203924, 123210588, 123218200, 123218201, 123219332, 123223646.

Other genes on the map
  123192275: cytochrome b-c1 complex subunit Rieske-4, mitochondrial-like [K00411; EC 7.1.1.8]
  123196437: cytochrome b-c1 complex subunit Rieske-4, mitochondrial-like [K00411; EC 7.1.1.8]
  123223675: cytochrome b-c1 complex subunit Rieske-4, mitochondrial-like [K00411; EC 7.1.1.8]
  123227049: cytochrome b-c1 complex subunit Rieske-4, mitochondrial-like [K00411; EC 7.1.1.8]
  123227747: cytochrome b-c1 complex subunit Rieske-1, mitochondrial [K00411; EC 7.1.1.8]
  123211189: ubiquinol-cytochrome c reductase cytochrome c1 subunit [K00413]
  123214795: ubiquinol-cytochrome c reductase cytochrome c1 subunit [K00413]
  123228402: ubiquinol-cytochrome c reductase cytochrome c1 subunit [K00413]
  123202788: ubiquinol-cytochrome c reductase subunit 6 [K00416]
  123228901: ubiquinol-cytochrome c reductase subunit 6 [K00416]
  123195159: ubiquinol-cytochrome c reductase subunit 7 [K00417]
  123200167: ubiquinol-cytochrome c reductase subunit 7 [K00417]
  123208908: ubiquinol-cytochrome c reductase subunit 9 [K00419]
  123227275: ubiquinol-cytochrome c reductase subunit 9 [K00419]
  123193896: plasma membrane ATPase [K01535; EC 7.1.2.1]
  123194131: plasma membrane ATPase 4-like isoform X1 [K01535; EC 7.1.2.1]
  123197376: plasma membrane ATPase 1-like [K01535; EC 7.1.2.1]
  123200595: plasma membrane ATPase [K01535; EC 7.1.2.1]
  123200964: ATPase 8, plasma membrane-type-like isoform X1 [K01535; EC 7.1.2.1]
  123204019: plasma membrane ATPase 1-like [K01535; EC 7.1.2.1]
  123204027: ATPase 11, plasma membrane-type-like isoform X1 [K01535; EC 7.1.2.1]
  123206130: plasma membrane ATPase 4-like isoform X1 [K01535; EC 7.1.2.1]
  123206448: ATPase 9, plasma membrane-type [K01535; EC 7.1.2.1]
  123207899: plasma membrane ATPase 1-like [K01535; EC 7.1.2.1]
  123210079: ATPase 11, plasma membrane-type [K01535; EC 7.1.2.1]
  123210541: plasma membrane ATPase-like isoform X1 [K01535; EC 7.1.2.1]
  123211548: ATPase 10, plasma membrane-type-like [K01535; EC 7.1.2.1]
  123211710: plasma membrane ATPase-like isoform X1 [K01535; EC 7.1.2.1]
  123217278: plasma membrane ATPase 1-like isoform X1 [K01535; EC 7.1.2.1]
  123218476: ATPase 9, plasma membrane-type [K01535; EC 7.1.2.1]
  123218719: ATPase 10, plasma membrane-type-like isoform X1 [K01535; EC 7.1.2.1]
  123225601: plasma membrane ATPase 1-like [K01535; EC 7.1.2.1]
  atpI (33351744): ATP synthase CF0 subunit IV [K02108]
  123194345: F-type H+-transporting ATPase subunit b [K02109]
  123200351: F-type H+-transporting ATPase subunit b [K02109]
  atpF (33351742): ATP synthase CF0 subunit I [K02109]
  atpH (33351743): ATP synthase CF0 subunit III [K02110]
  atpA (33351741): ATP synthase CF1 alpha subunit [K02111; EC 7.1.2.2, 7.2.2.1]
  atpB (33351777): ATP synthase CF1 beta subunit [K02112; EC 7.1.2.2, 7.2.2.1]
  123202705: F-type H+-transporting ATPase subunit delta [K02113]
  123223812: F-type H+-transporting ATPase subunit delta [K02113]
  123229825: F-type H+-transporting ATPase subunit delta [K02113]
  atpE (33351776): ATP synthase CF1 epsilon subunit [K02114]
  123192746: F-type H+-transporting ATPase subunit gamma [K02115]
  123201403: F-type H+-transporting ATPase subunit gamma [K02115]
  123218697: F-type H+-transporting ATPase subunit gamma [K02115]
  123228183: F-type H+-transporting ATPase subunit gamma [K02115]
  123201350: F-type H+-transporting ATPase subunit a [K02126]
  123209026: F-type H+-transporting ATPase subunit a [K02126]
  123214477: ATP synthase subunit beta, mitochondrial-like [K02133; EC 7.1.2.2]
  123217261: ATP synthase subunit beta, mitochondrial [K02133; EC 7.1.2.2]
  123204647: F-type H+-transporting ATPase subunit delta [K02134]
  123212050: F-type H+-transporting ATPase subunit delta [K02134]
  123211732: F-type H+-transporting ATPase subunit epsilon [K02135]
  123218027: F-type H+-transporting ATPase subunit epsilon [K02135]
  123204529: F-type H+-transporting ATPase subunit gamma [K02136]
  123211889: F-type H+-transporting ATPase subunit gamma [K02136]
  123214942: F-type H+-transporting ATPase subunit O [K02137]
  123217616: F-type H+-transporting ATPase subunit O [K02137]
  123193148: F-type H+-transporting ATPase subunit d [K02138]
  123227909: F-type H+-transporting ATPase subunit d [K02138]
  123194061: F-type H+-transporting ATPase subunit g [K02140]
  123200147: F-type H+-transporting ATPase subunit g [K02140]
  123206872: F-type H+-transporting ATPase subunit g [K02140]
  123211744: F-type H+-transporting ATPase subunit g [K02140]
  123221755: V-type H+-transporting ATPase subunit H [K02144]
  123211253: V-type proton ATPase catalytic subunit A-like [K02145; EC 7.1.2.2]
  123219265: V-type proton ATPase catalytic subunit A [K02145; EC 7.1.2.2]
  123197580: V-type H+-transporting ATPase subunit d [K02146]
  123225479: V-type H+-transporting ATPase subunit d [K02146]
  123202692: V-type H+-transporting ATPase subunit B [K02147]
  123207053: V-type H+-transporting ATPase subunit B [K02147]
  123213644: V-type H+-transporting ATPase subunit B [K02147]
  123227839: V-type H+-transporting ATPase subunit B [K02147]
  123230126: V-type H+-transporting ATPase subunit B [K02147]
  123196225: V-type H+-transporting ATPase subunit C [K02148]
  123222348: V-type H+-transporting ATPase subunit C [K02148]
  123205275: V-type H+-transporting ATPase subunit D [K02149]
  123217942: V-type H+-transporting ATPase subunit D [K02149]
  123227123: V-type H+-transporting ATPase subunit D [K02149]
  123204120: V-type H+-transporting ATPase subunit E [K02150]
  123209879: V-type H+-transporting ATPase subunit E [K02150]
  123210216: V-type H+-transporting ATPase subunit E [K02150]
  123200911: V-type H+-transporting ATPase subunit F [K02151]
  123211409: V-type H+-transporting ATPase subunit F [K02151]
  123220343: V-type H+-transporting ATPase subunit F [K02151]
  123192470: V-type H+-transporting ATPase subunit G [K02152]
  123201894: V-type H+-transporting ATPase subunit G [K02152]
  123214000: V-type H+-transporting ATPase subunit G [K02152]
  123201434: V-type H+-transporting ATPase subunit e [K02153]
  123223739: V-type H+-transporting ATPase subunit e [K02153]
  123206851: V-type H+-transporting ATPase subunit a [K02154]
  123209370: V-type H+-transporting ATPase subunit a [K02154]
  123213256: V-type H+-transporting ATPase subunit a [K02154]
  123226048: V-type H+-transporting ATPase subunit a [K02154]
  123228020: V-type H+-transporting ATPase subunit a [K02154]
  123229669: V-type H+-transporting ATPase subunit a [K02154]
  123198596: V-type H+-transporting ATPase 16kDa proteolipid subunit [K02155]
  123202598: V-type H+-transporting ATPase 16kDa proteolipid subunit [K02155]
  123211097: V-type H+-transporting ATPase 16kDa proteolipid subunit [K02155]
  123212684: V-type H+-transporting ATPase 16kDa proteolipid subunit [K02155]
  123228137: V-type H+-transporting ATPase 16kDa proteolipid subunit [K02155]
  123229241: V-type H+-transporting ATPase 16kDa proteolipid subunit [K02155]
  123229772: V-type H+-transporting ATPase 16kDa proteolipid subunit [K02155]
  123224710: cytochrome c oxidase assembly protein subunit 11 [K02258]
  123225801: cytochrome c oxidase assembly protein subunit 17 [K02260]
  123209975: cytochrome c oxidase subunit 5b [K02265]
  123219529: cytochrome c oxidase subunit 5b [K02265]
  123198627: cytochrome c oxidase subunit 6a [K02266]
  123206183: cytochrome c oxidase subunit 6a [K02266]
  123214063: cytochrome c oxidase subunit 6a [K02266]
  123194048: cytochrome c oxidase subunit 6b [K02267]
  123200769: cytochrome c oxidase subunit 6b [K02267]
  123203040: cytochrome c oxidase subunit 6b [K02267]
  123205507: cytochrome c oxidase subunit 6b [K02267]
  123216399: cytochrome c oxidase subunit 6b [K02267]
  123228822: cytochrome c oxidase subunit 6b [K02267]
  petA (33351783): apocytochrome f [K02634]
  petB (33351801): cytochrome b6 [K02635]
  petD (33351802): cytochrome b6-f complex subunit 4 [K02637]
  petG (33351789): cytochrome b6-f complex subunit 5 [K02640]
  123196908: ferredoxin--NADP reductase, leaf-type isozyme, chloroplastic [K02641; EC 1.18.1.2]
  123199054: ferredoxin--NADP reductase, leaf-type isozyme, chloroplastic-like [K02641; EC 1.18.1.2]
  123219394: ferredoxin--NADP reductase, root isozyme, chloroplastic-like [K02641; EC 1.18.1.2]
  psaI (33351780): photosystem I subunit VIII [K02696]
  psaJ (33351792): photosystem I subunit IX [K02697]
  123195612: photosystem I subunit XI [K02699]
  psbB (33351797): photosystem II CP47 chlorophyll apoprotein [K02704]
  psbC (33351766): photosystem II CP43 chlorophyll apoprotein [K02705]
  psbE (33351787): photosystem II cytochrome b559 subunit alpha [K02707]
  psbF (33351786): photosystem II cytochrome b559 subunit beta [K02708]
  psbH (33351800): photosystem II PsbH protein [K02709]
  psbI (33351737): photosystem II PsbI protein [K02710]
  psbJ (33351784): photosystem II PsbJ protein [K02711]
  psbK (33351736): photosystem II PsbK protein [K02712]
  psbL (33351785): photosystem II PsbL protein [K02713]
  123199415: photosystem II oxygen-evolving enhancer protein 1 [K02716]
  psbT (33351798): photosystem II PsbT protein [K02718]
  psbZ (33351764): photosystem II PsbZ protein [K02724]
  123221168: photosystem II 10kDa protein [K03541]
  123194643: V-type H+-transporting ATPase 21kDa proteolipid subunit [K03661]
  123200642: V-type H+-transporting ATPase 21kDa proteolipid subunit [K03661]
  petN (33351750): cytochrome b6-f complex subunit 8 [K03689]
  123193458: external alternative NAD(P)H-ubiquinone oxidoreductase B2, mitochondrial-like [K03885; EC 1.6.5.9]
  123196314: external alternative NAD(P)H-ubiquinone oxidoreductase B1, mitochondrial-like [K03885; EC 1.6.5.9]
  123209416: internal alternative NAD(P)H-ubiquinone oxidoreductase A1, mitochondrial-like [K03885; EC 1.6.5.9]
  123218518: external alternative NAD(P)H-ubiquinone oxidoreductase B2, mitochondrial-like [K03885; EC 1.6.5.9]
  123218739: internal alternative NAD(P)H-ubiquinone oxidoreductase A1, mitochondrial-like [K03885; EC 1.6.5.9]
  123218740: internal alternative NAD(P)H-ubiquinone oxidoreductase A1, mitochondrial-like [K03885; EC 1.6.5.9]
  123203560: NADH dehydrogenase (ubiquinone) Fe-S protein 4 [K03937]
  123217251: NADH dehydrogenase (ubiquinone) Fe-S protein 4 [K03937]
  123215353: NADH dehydrogenase (ubiquinone) Fe-S protein 5 [K03938]
  123223535: NADH dehydrogenase (ubiquinone) Fe-S protein 5 [K03938]
  123200899: NADH dehydrogenase (ubiquinone) Fe-S protein 6 [K03939]
  123205018: NADH dehydrogenase (ubiquinone) Fe-S protein 6 [K03939]
  123202296: NADH dehydrogenase (ubiquinone) 1 alpha subcomplex subunit 1 [K03945]
  123230274: NADH dehydrogenase (ubiquinone) 1 alpha subcomplex subunit 1 [K03945]
  123195570: NADH dehydrogenase (ubiquinone) 1 alpha subcomplex subunit 2 [K03946]
  123197171: NADH dehydrogenase (ubiquinone) 1 alpha subcomplex subunit 5 [K03949]
  123226212: NADH dehydrogenase (ubiquinone) 1 alpha subcomplex subunit 5 [K03949]
  123192172: NADH dehydrogenase (ubiquinone) 1 alpha subcomplex subunit 6 [K03950]
  123192782: NADH dehydrogenase (ubiquinone) 1 alpha subcomplex subunit 6 [K03950]
  123207331: NADH dehydrogenase (ubiquinone) 1 alpha subcomplex subunit 6 [K03950]
  123211684: NADH dehydrogenase (ubiquinone) 1 alpha subcomplex subunit 8 [K03952]
  123221010: NADH dehydrogenase (ubiquinone) 1 alpha subcomplex subunit 8 [K03952]
  123216011: NADH dehydrogenase (ubiquinone) 1 alpha subcomplex subunit 9 [K03953]
  123203847: NADH dehydrogenase (ubiquinone) 1 alpha/beta subcomplex 1, acyl-carrier protein [K03955]
  123216844: NADH dehydrogenase (ubiquinone) 1 alpha/beta subcomplex 1, acyl-carrier protein [K03955]
  123220366: NADH dehydrogenase (ubiquinone) 1 alpha/beta subcomplex 1, acyl-carrier protein [K03955]
  123222308: NADH dehydrogenase (ubiquinone) 1 alpha/beta subcomplex 1, acyl-carrier protein [K03955]
  123230265: NADH dehydrogenase (ubiquinone) 1 alpha/beta subcomplex 1, acyl-carrier protein [K03955]
  123213847: NADH dehydrogenase (ubiquinone) 1 beta subcomplex subunit 7 [K03963]
  123214130: NADH dehydrogenase (ubiquinone) 1 beta subcomplex subunit 9 [K03965]
  123227090: NADH dehydrogenase (ubiquinone) 1 beta subcomplex subunit 9 [K03965]
  123196943: NADH dehydrogenase (ubiquinone) 1 beta subcomplex subunit 10 [K03966]
  123196210: GPI-anchor transamidase subunit GAA1 [K05289]
  123209340: GPI-anchor transamidase subunit K [K05290]
  123217695: GPI-anchor transamidase subunit T [K05292]
  123210614: GPI-anchor transamidase subunit U [K05293]
  123192299: cytochrome c [K08738]
  123202982: cytochrome c [K08738]
  123207149: cytochrome c [K08738]
  123229086: cytochrome c [K08738]
  123198649: cytochrome c6 [K08906]
  123213966: light-harvesting complex I chlorophyll a/b binding protein 3 [K08909]
  123204429: chlorophyll a-b binding protein P4, chloroplastic-like [K08910]
  123202674: light-harvesting complex I chlorophyll a/b binding protein 5 [K08911]
  123216976: chlorophyll a-b binding protein 151, chloroplastic [K08913]
  123224356: chlorophyll a-b binding protein 151, chloroplastic-like [K08913]
  123229576: light-harvesting complex II chlorophyll a/b binding protein 5 [K08916]
  123228421: chlorophyll a-b binding protein CP24 10A, chloroplastic-like [K08917]
  123198158: delta(12)-acyl-lipid-desaturase-like [K10256; EC 1.14.19.6, 1.14.19.22]
  123214921: delta(12)-fatty-acid desaturase FAD2-like [K10256; EC 1.14.19.6, 1.14.19.22]
  123225237: delta(12)-acyl-lipid-desaturase-like [K10256; EC 1.14.19.6, 1.14.19.22]
  123228010: delta(12)-fatty-acid desaturase FAD2-like [K10256; EC 1.14.19.6, 1.14.19.22]
  123205075: NADH dehydrogenase (ubiquinone) 1 alpha subcomplex subunit 12 [K11352]
  123209323: NADH dehydrogenase (ubiquinone) 1 alpha subcomplex subunit 12 [K11352]
  123210278: NADH dehydrogenase (ubiquinone) 1 alpha subcomplex subunit 13 [K11353]
  123228593: light-harvesting complex II chlorophyll a/b binding protein 7 [K14172]
  123225196: photosystem I subunit PsaO [K14332]
  123228552: alpha-(1,4)-fucosyltransferase-like [K14412; EC 2.4.1.65]
  123197416: beta-1,3-galactosyltransferase [K14413; EC 2.4.1.-]
  123217216: beta-1,3-galactosyltransferase [K14413; EC 2.4.1.-]
  123198034: isoprenylcysteine alpha-carbonyl methylesterase ICME-like isoform X1 [K15889; EC 3.1.1.-]
  123205980: probable isoprenylcysteine alpha-carbonyl methylesterase ICMEL2 isoform X1 [K15889; EC 3.1.1.-]
  123214415: probable isoprenylcysteine alpha-carbonyl methylesterase ICMEL1 [K15889; EC 3.1.1.-]
  123224845: isoprenylcysteine alpha-carbonyl methylesterase ICME-like isoform X1 [K15889; EC 3.1.1.-]

The pathway described above: Metabolic pathways - Mangifera indica (mango)
KEGG pathway minc01100

Modules complete in this genome
  Lysine biosynthesis, DAP aminotransferase pathway, aspartate => lysine (M00527)
  Tocopherol/tocotorienol biosynthesis, homogentisate + phytyl/geranylgeranyl-PP => tocopherol/tocotorienol (M00112)
  Jasmonic acid biosynthesis (M00113)
  Valine/isoleucine biosynthesis, pyruvate => valine / 2-oxobutanoate => isoleucine (M00019)
  Serine biosynthesis, glycerate-3P => serine (M00020)
  Cysteine biosynthesis, serine => cysteine (M00021)
  Shikimate pathway, phosphoenolpyruvate + erythrose-4P => chorismate (M00022)
  Tryptophan biosynthesis, chorismate => tryptophan (M00023)
  GABA (gamma-Aminobutyrate) shunt (M00027)
  Riboflavin biosynthesis, plants and bacteria, GTP => riboflavin/FMN/FAD (M00125)
  Tetrahydrofolate biosynthesis, GTP => THF (M00126)
  Ethylene biosynthesis, methionine => ethylene (M00368)
  C10-C20 isoprenoid biosynthesis, bacteria (M00364)
  C10-C20 isoprenoid biosynthesis, plants (M00366)
  Histidine biosynthesis, PRPP => histidine (M00026)
  Ornithine biosynthesis, glutamate => ornithine (M00028)
  Pyrimidine degradation, uracil => beta-alanine, thymine => 3-aminoisobutanoate (M00046)
  De novo purine biosynthesis, PRPP + glutamine => IMP (M00048)
  Adenine ribonucleotide biosynthesis, IMP => ADP,ATP (M00049)
  Guanine ribonucleotide biosynthesis, IMP => GDP,GTP (M00050)
  Pyrimidine ribonucleotide biosynthesis, UMP => UDP/UTP,CDP/CTP (M00052)
  Inositol phosphate metabolism, Ins(1,3,4)P3 => phytate (M00132)
  Polyamine biosynthesis, arginine => ornithine => putrescine (M00134)
  Deoxyribonucleotide biosynthesis, ADP/GDP/CDP/UDP => dATP/dGTP/dCTP/dUTP (M00053)
  Methionine salvage pathway (M00034)
  Leucine degradation, leucine => acetoacetate + acetyl-CoA (M00036)
  Tyrosine biosynthesis, chorismate => arogenate => tyrosine (M00040)
  beta-Oxidation, acyl-CoA synthesis (M00086)
  Flavanone biosynthesis, phenylalanine => naringenin (M00137)
  Flavonoid biosynthesis, naringenin => pelargonidin (M00138)
  N-glycan precursor biosynthesis (M00055)
  Monolignol biosynthesis, phenylalanine/tyrosine => monolignol (M00039)
  Tyrosine degradation, tyrosine => homogentisate (M00044)
  Castasterone biosynthesis, plants, campesterol => castasterone (M00371)
  NAD(P)H:quinone oxidoreductase, chloroplasts and cyanobacteria (M00145)
  Citrate cycle, first carbon oxidation, oxaloacetate => 2-oxoglutarate (M00010)
  Glyoxylate cycle (M00012)
  Glycolysis, core module involving three-carbon compounds (M00002)
  Gluconeogenesis, oxaloacetate => fructose-6P (M00003)
  Pentose phosphate pathway (Pentose phosphate cycle) (M00004)
  PRPP biosynthesis, ribose-5P => PRPP (M00005)
  Pentose phosphate pathway, oxidative phase, glucose-6P => ribulose-5P (M00006)
  Glycolysis (Embden-Meyerhof pathway), glucose => pyruvate (M00001)
  Abscisic acid biosynthesis, plants, 9'-cis-neoxanthin/9-cis-violaxanthin => abscisic acid (M00372)
  Ascorbate biosynthesis, plants, fructose-6P => ascorbate (M00114)
  NAD biosynthesis, aspartate => quinolinate => NAD (M00115)
  Glutathione biosynthesis, glutamate => glutathione (M00118)
  Fatty acid elongation in endoplasmic reticulum (M00415)
  Pentose phosphate pathway, non-oxidative phase, fructose-6P => ribose-5P (M00007)
  Proline biosynthesis, glutamate => proline (M00015)
  Coenzyme A biosynthesis, pantothenate => CoA (M00120)
  Heme biosynthesis, plants and bacteria, glutamate => heme (M00121)
  Biotin biosynthesis, pimeloyl-ACP/CoA => biotin (M00123)
  C5 isoprenoid biosynthesis, mevalonate pathway (M00095)
  C5 isoprenoid biosynthesis, non-mevalonate pathway (M00096)
  Lycopene biosynthesis, geranylgeranyl-PP => lycopene (M00097)
  Acylglycerol degradation (M00098)
  Sphingosine biosynthesis (M00099)
  Sphingosine degradation (M00100)
  C4-dicarboxylic acid cycle, phosphoenolpyruvate carboxykinase type (M00170)
  C4-dicarboxylic acid cycle, NAD - malic enzyme type (M00171)
  C4-dicarboxylic acid cycle, NADP - malic enzyme type (M00172)
  UDP-Glc biosynthesis, Glc => UDP-Glc (M00549)
  Betaine biosynthesis, choline => betaine (M00555)
  Glycine cleavage system (M00621)
  Assimilatory nitrate reduction, nitrate => ammonia (M00531)
  Photorespiration (M00532)
  N-glycosylation by oligosaccharyltransferase (M00072)
  N-glycan precursor trimming (M00073)
  Isoleucine biosynthesis, threonine => 2-oxobutanoate => isoleucine (M00570)
  F-type ATPase, prokaryotes and chloroplasts (M00157)
  Leucine biosynthesis, 2-oxoisovalerate => 2-oxoisocaproate (M00432)
  Pectin degradation (M00081)
  Fatty acid biosynthesis, initiation (M00082)
  Fatty acid biosynthesis, elongation (M00083)
  Photosystem II (M00161)
  CAM (Crassulacean acid metabolism), dark (M00168)
  Pyruvate oxidation, pyruvate => acetyl-CoA (M00307)
  beta-Oxidation (M00087)
  Triacylglycerol biosynthesis (M00089)
  Phosphatidylethanolamine (PE) biosynthesis, ethanolamine => PE (M00092)
  Ceramide biosynthesis (M00094)
  Reductive pentose phosphate cycle (Calvin cycle) (M00165)
  CAM (Crassulacean acid metabolism), light (M00169)
  Arginine biosynthesis, ornithine => arginine (M00844)
  Glycogen biosynthesis, glucose-1P => glycogen/starch (M00854)
  Lipoic acid biosynthesis, plants and bacteria, octanoyl-ACP => dihydrolipoyl-E2/H (M00881)
  Lipoic acid biosynthesis, eukaryotes, octanoyl-ACP => dihydrolipoyl-H (M00882)
  Molybdenum cofactor biosynthesis, GTP => molybdenum cofactor (M00880)
  UDP-GlcNAc biosynthesis, eukaryotes, Fru-6P => UDP-GlcNAc (M00892)
  Phenylalanine biosynthesis, chorismate => arogenate => phenylalanine (M00910)
  Pyrimidine deoxyribonucleotide biosynthesis, UDP => dTTP (M00938)
  Gibberellin A12 biosynthesis, plants, GAPP => GA12 (M00927)
  Flavanone biosynthesis, p-coumaroyl-CoA => liquiritigenin (M00940)
  Proline degradation, proline => glutamate (M00970)
  Proline metabolism (M00972)
  Phytosterol biosynthesis, squalene 2,3-epoxide => campesterol/sitosterol (M00917)
  Phylloquinone biosynthesis, chorismate (+ phytyl-PP) => phylloquinol (M00932)
  Plastoquinone biosynthesis, homogentisate + solanesyl-PP => plastoquinol (M00933)
  Pyridoxal phosphate biosynthesis, R5P + glyceraldehyde-3P + glutamine => pyridoxal-P (M00916)
  Thiamine biosynthesis, plants, AIR (+ NAD+) => TMP/thiamine/TPP (M00897)
  Thiamine salvage pathway, HMP/HET => TMP (M00899)
  Melatonin biosynthesis, plants, tryptophan => serotonin => melatonin (M00936)
  Gibberellin A4/A1 biosynthesis, plants, GA12/GA53 => GA4/GA1 (M00928)
  UDP-L-Ara biosynthesis, L-Ala => UDP-L-Ala (M00998)
  GDP-L-Fuc biosynthesis, GDP-Man => GDP-L-Fuc (M01016)
  UDP-Xyl/L-Ara biosynthesis, UDP-Glc => UDP-Xyl => UDP-L-Ala (M00997)
  Lutein biosynthesis, plants, lycopene => lutein (M01040)
  UDP-GlcA/GalA biosynthesis, UDP-Glc => UDP-GlcA => UDP-GalA (M00999)
  Sulfoquinovosyldiacylglycerol (SQDG) biosynthesis, glucose-1P => SQDG (M01048)
  UDP-L-Rha biosynthesis, UDP-Glc => UDP-L-Rha (M01021)
  UDP-GlcA biosynthesis, myo-inositol => GlcA => UDP-GlcA (M00994)
  Xanthophyll cycle (M01046)
  UDP-GlcNAc biosynthesis, GlcNAc => UDP-GlcNAc (M01003)
  GDP-Man biosynthesis, Man => GDP-Man (M01015)
  Assimilatory sulfate reduction, plants, sulfate => H2S (M00987)
  Zeaxanthin biosynthesis, lycopene => beta-carotene => zeaxanthin (M01045)
  GDP-L-Fuc biosynthesis, L-Fuc => GDP-L-Fuc (M01001)
  GDP-Man biosynthesis, Fru-6P => GDP-Man (M01000)

Related pathways
  Glycolysis / Gluconeogenesis; Citrate cycle (TCA cycle); Pentose phosphate pathway; Pentose and glucuronate interconversions; Fructose and mannose metabolism; Galactose metabolism; Ascorbate and aldarate metabolism; Fatty acid biosynthesis; Fatty acid elongation; Fatty acid degradation; Cutin, suberine and wax biosynthesis; Steroid biosynthesis; Ubiquinone and other terpenoid-quinone biosynthesis; Oxidative phosphorylation; Photosynthesis; Photosynthesis - antenna proteins; Arginine biosynthesis; Purine metabolism; Caffeine metabolism; Pyrimidine metabolism; Alanine, aspartate and glutamate metabolism; Glycine, serine and threonine metabolism; Monobactam biosynthesis; Cysteine and methionine metabolism; Valine, leucine and isoleucine degradation; Valine, leucine and isoleucine biosynthesis; Lysine biosynthesis; Lysine degradation; Arginine and proline metabolism; Histidine metabolism; Tyrosine metabolism; Phenylalanine metabolism; Tryptophan metabolism; Phenylalanine, tyrosine and tryptophan biosynthesis; beta-Alanine metabolism; Taurine and hypotaurine metabolism; Phosphonate and phosphinate metabolism; Selenocompound metabolism; Cyanoamino acid metabolism; D-Amino acid metabolism; Glutathione metabolism; Starch and sucrose metabolism; N-Glycan biosynthesis; Other glycan degradation; Various types of N-glycan biosynthesis; Other types of O-glycan biosynthesis; Amino sugar and nucleotide sugar metabolism; Glycosaminoglycan degradation; Lipopolysaccharide biosynthesis; Biosynthesis of various nucleotide sugars; Exopolysaccharide biosynthesis; Glycerolipid metabolism; Inositol phosphate metabolism; Glycosylphosphatidylinositol (GPI)-anchor biosynthesis; Glycerophospholipid metabolism; Ether lipid metabolism; Arachidonic acid metabolism; Linoleic acid metabolism; alpha-Linolenic acid metabolism; Sphingolipid metabolism; Glycosphingolipid biosynthesis - lacto and neolacto series; Glycosphingolipid biosynthesis - globo and isoglobo series; Glycosphingolipid biosynthesis - ganglio series; Pyruvate metabolism; Glyoxylate and dicarboxylate metabolism; Propanoate metabolism; Butanoate metabolism; C5-Branched dibasic acid metabolism; One carbon pool by folate; Carbon fixation by Calvin cycle; Thiamine metabolism; Riboflavin metabolism; Vitamin B6 metabolism; Nicotinate and nicotinamide metabolism; Pantothenate and CoA biosynthesis; Biotin metabolism; Lipoic acid metabolism; Folate biosynthesis; Porphyrin metabolism; Terpenoid backbone biosynthesis; Indole alkaloid biosynthesis; Monoterpenoid biosynthesis; Diterpenoid biosynthesis; Brassinosteroid biosynthesis; Carotenoid biosynthesis; Zeatin biosynthesis; Sesquiterpenoid and triterpenoid biosynthesis; Nitrogen metabolism; Sulfur metabolism; Phenylpropanoid biosynthesis; Flavonoid biosynthesis; Anthocyanin biosynthesis; Isoflavonoid biosynthesis; Flavone and flavonol biosynthesis; Isoquinoline alkaloid biosynthesis; Tropane, piperidine and pyridine alkaloid biosynthesis; Betalain biosynthesis; Glucosinolate biosynthesis; Biosynthesis of various plant secondary metabolites; Biosynthesis of unsaturated fatty acids
